One subsystem of 2774_or_mb1_mdr_rdr_dp_mb2_lib_bz_fix (JorgeAEP/JorgeEspejel_MasterThesis), a genome-scale metabolic model of an organism or community that the file does not name: 9 reactions and 11 genes.
The model file names no subsystems; reactions are grouped by the subsystem or pathway that their identifiers have in BiGG, VMH, KEGG or MetaCyc, so a group may be only a fragment of its pathway.

- Acetyl-CoA + Decanoyl CoA ⇌ 3-Oxododecanoyl-CoA + CoA in the cytosol. Acetyl CoA C acyltransferase  decanoyl CoA (EC 2.3.1.16), encoded by LFDGHD_01219.
- Acetyl-CoA + Dodecanoyl CoA n C120CoA ⇌ 3-Oxotetradecanoyl-CoA + CoA in the cytosol. Acetyl CoA C acyltransferase  dodecanoyl CoA, encoded by LFDGHD_01219.
- 2 2-Methylbutanoyl-CoA + O2 → 2 Trans-2-Methylbut-2-enoyl-CoA + 2 H2O in the cytosol. Acyl CoA dehydrogenase  2 methylbutnoyl CoA (EC 1.3.99.2), encoded by LFDGHD_01825 or LFDGHD_02819.
- Decanoyl CoA + NAD+ ⇌ Trans-Dec-2-enoyl-CoA + H+ + NADH in the cytosol. Acyl CoA dehydrogenase  decanoyl CoA (EC 1.3.99.3), encoded by LFDGHD_02819.
- Dodecanoyl CoA n C120CoA + NAD+ ⇌ H+ + NADH + Trans Dodec 2 enoyl CoA in the cytosol. Acyl CoA dehydrogenase  dodecanoyl CoA, encoded by LFDGHD_02819.
- NAD+ + Palmitoyl-CoA (n-C16:0CoA) ⇌ H+ + Trans-Hexadec-2-enoyl-CoA + NADH in the cytosol. Acyl-CoA dehydrogenase (hexadecanoyl-CoA), encoded by LFDGHD_02819.
- Acetoacetyl-CoA + H+ + NADH ⇌ S 3 Hydroxybutyryl CoA + NAD+ in the cytosol. 3 hydroxyacyl CoA dehydrogenase  acetoacetyl CoA (EC 1.1.1.35), encoded by LFDGHD_01156 or LFDGHD_03879.
- 3-Hydroxy-2-methylpropanoate + NAD+ → H+ + S Methylmalonate semialdehyde + NADH in the cytosol. 3 hydroxyacyl CoA dehydrogenase, encoded by LFDGHD_01156.
- Acetyl-CoA + 17 H+ + 6 Malonyl CoA + 12 NADPH → 6 CO2 + 7 CoA + 5 H2O + 12 NADP+ + Tetradecanoate (n-C14:0) in the cytosol. B-ketoacyl synthetase (n-C14:0) (EC 2.3.1.41), encoded by (LFDGHD_01491 and LFDGHD_02261 and LFDGHD_03007 and LFDGHD_03999) or (LFDGHD_01491 and LFDGHD_02261 and LFDGHD_02876 and LFDGHD_03007 and LFDGHD_03011).

Genes: LFDGHD_01219, LFDGHD_01825, LFDGHD_02819, LFDGHD_01156, LFDGHD_03879, LFDGHD_01491, LFDGHD_02261, LFDGHD_03007, LFDGHD_03999, LFDGHD_02876, LFDGHD_03011

Subsystem: Lipids